succinateanerobicNO3 (SBRG/MetPath): tRNA Charging
Organism: Escherichia coli str. K-12 substr. MG1655
22 reactions and 24 genes.

1. Alanyl-tRNA synthetase (ALATRS), EC 6.1.1.7
   L-Alanine + ATP + TRNA(Ala) -> L-Alanyl-tRNA(Ala) + AMP + Diphosphate  (cytosol)
   Genes: alaS

2. Arginyl-tRNA synthetase (ARGTRS), EC 6.1.1.19
   L-Arginine + ATP + TRNA(Arg) -> AMP + L-Arginyl-tRNA(Arg) + Diphosphate  (cytosol)
   Genes: argS

3. Asparaginyl-tRNA synthetase (ASNTRS), EC 6.1.1.22
   L-Asparagine + ATP + TRNA(Asn) -> AMP + L-Asparaginyl-tRNA(Asn) + Diphosphate  (cytosol)
   Genes: asnS

4. Aspartyl-tRNA synthetase (ASPTRS), EC 6.1.1.12, 6.1.1.23
   L-Aspartate + ATP + TRNA(Asp) -> AMP + L-Aspartyl-tRNA(Asp) + Diphosphate  (cytosol)
   Genes: aspS

5. Cysteinyl-tRNA synthetase (CYSTRS), EC 6.1.1.15, 6.1.1.16
   ATP + L-Cysteine + TRNA(Cys) -> AMP + L-Cysteinyl-tRNA(Cys) + Diphosphate  (cytosol)
   Genes: cysS

6. Glutaminyl-tRNA synthetase (GLNTRS), EC 6.1.1.18
   ATP + L-Glutamine + TRNA(Gln) -> AMP + L-Glutaminyl-tRNA(Gln) + Diphosphate  (cytosol)
   Genes: glnS

7. Glycyl-tRNA synthetase (GLYTRS), EC 6.1.1.14
   ATP + Glycine + TRNA(Gly) -> AMP + Glycyl-tRNA(Gly) + Diphosphate  (cytosol)
   Genes: glyS and glyQ

8. Histidyl-tRNA synthetase (HISTRS), EC 6.1.1.21
   ATP + L-Histidine + TRNA(His) -> AMP + L-Histidyl-tRNA(His) + Diphosphate  (cytosol)
   Genes: hisS

9. Isoleucyl-tRNA synthetase (ILETRS), EC 6.1.1.5
   ATP + L-Isoleucine + TRNA(Ile) -> AMP + L-Isoleucyl-tRNA(Ile) + Diphosphate  (cytosol)
   Genes: ileS

10. Leucyl-tRNA synthetase (LEUTRS), EC 6.1.1.4
   ATP + L-Leucine + TRNA(Leu) -> AMP + L-Leucyl-tRNA(Leu) + Diphosphate  (cytosol)
   Genes: leuS

11. Lysyl-tRNA synthetase (LYSTRS), EC 6.1.1.6
   ATP + L-Lysine + TRNA(Lys) -> AMP + L-Lysine-tRNA (Lys) + Diphosphate  (cytosol)
   Genes: lysU or lysS

12. Methionyl-tRNA synthetase (METTRS), EC 6.1.1.10
   ATP + L-Methionine + TRNA(Met) -> AMP + L-Methionyl-tRNA (Met) + Diphosphate  (cytosol)
   Genes: metG

13. Methionyl-tRNA formyltransferase (FMETTRS), EC 2.1.2.9
   10-Formyltetrahydrofolate + L-Methionyl-tRNA (Met) -> N-Formylmethionyl-tRNA + H+ + 5,6,7,8-Tetrahydrofolate  (cytosol)
   Genes: fmt

14. Phenylalanyl-tRNA synthetase (PHETRS), EC 6.1.1.20
   ATP + L-Phenylalanine + TRNA(Phe) -> AMP + L-Phenylalanyl-tRNA(Phe) + Diphosphate  (cytosol)
   Genes: pheT and pheS

15. Prolyl-tRNA synthetase (PROTRS), EC 6.1.1.15
   ATP + L-Proline + TRNA(Pro) -> AMP + Diphosphate + L-Prolyl-tRNA(Pro)  (cytosol)
   Genes: proS

16. Seryl-tRNA synthetase (SERTRS), EC 6.1.1.11
   ATP + L-Serine + TRNA(Ser) -> AMP + Diphosphate + L-Seryl-tRNA(Ser)  (cytosol)
   Genes: serS

17. Seryl-tRNA synthetase (selenocystein) (SERTRS2), EC 6.1.1.11
   ATP + L-Serine + TRNA(SeCys) -> AMP + Diphosphate + L-Seryl-tRNA(Sec)  (cytosol)
   Genes: serS

18. Selenocysteine synthase (SELCYSS), EC 2.9.1.1
   Selenophosphate + L-Seryl-tRNA(Sec) -> H+ + Phosphate + L-Selenocysteinyl-tRNA(Sec)  (cytosol)
   Genes: selA

19. Threonyl-tRNA synthetase (THRTRS), EC 6.1.1.3
   ATP + L-Threonine + TRNA(Thr) -> AMP + Diphosphate + L-Threonyl-tRNA(Thr)  (cytosol)
   Genes: thrS

20. Tryptophanyl-tRNA synthetase (TRPTRS), EC 6.1.1.2
   ATP + TRNA(Trp) + L-Tryptophan -> AMP + Diphosphate + L-Tryptophanyl-tRNA(Trp)  (cytosol)
   Genes: trpS

21. Tyrosyl-tRNA synthetase (TYRTRS), EC 6.1.1.1
   ATP + TRNA(Tyr) + L-Tyrosine -> AMP + Diphosphate + L-Tyrosyl-tRNA(Tyr)  (cytosol)
   Genes: tyrS

22. Valyl-tRNA synthetase (VALTRS), EC 6.1.1.9
   ATP + TRNA(Val) + L-Valine -> AMP + Diphosphate + L-Valyl-tRNA(Val)  (cytosol)
   Genes: valS

Genes: alaS, argS, asnS, aspS, cysS, fmt, glnS, glyS, glyQ, hisS, ileS, leuS, lysU, lysS, metG, pheT, pheS, proS, selA, serS, thrS, trpS, tyrS, valS